One subsystem of AGORA2 Escherichia coli DEC8D, a genome-scale metabolic model of Escherichia coli DEC8D, version 2.01: 5 reactions and 8 genes.

- ATP + H+ + Propionate → Propinol adenylate + Diphosphate in the cytosol. Propanoate:CoA ligase (AMP-forming) irreversible, encoded by ECDEC8D_RS01910 or WP_000078239.1.
- Propinol adenylate + CoA ⇌ AMP + H+ + Propanoyl-CoA in the cytosol. Propinol Adenylate:Coa Ligase (AMP-Forming) Ec:6.2.1.17 Ec:6.2.1.1, encoded by WP_000078239.1 or ECDEC8D_RS01910.
- ATP + D-glycerate → 3-Phospho-D-glycerate + ADP + H+ in the cytosol. ATP:(R)-Glycerate 3-Phosphotransferase Ec:2.7.1.31, encoded by (ECDEC8D_RS21425 or WP_001315307.1) or (ECDEC8D_RS10835 or WP_000789751.1 or ECDEC8D_RS15190).
- Isocitrate + NADP+ ⇌ oxalatosuccinate(3-) + H+ + NADPH in the cytosol. Isocitrate:NADP+ Oxidoreductase (Decarboxylating) Ec:1.1.1.42, encoded by ECDEC8D_RS17460.
- oxalatosuccinate(3-) + H+ → 2-Oxoglutarate + CO2 in the cytosol. Oxalosuccinate:NADP+ Oxidoreductase (Decarboxylating) Ec:1.1.1.42, encoded by ECDEC8D_RS17460.

Subsystem: Unassigned